Metabolic pathways - Aeromonas veronii TH0426 (part 7 of 9)
KEGG pathway avo01100
Organism: Aeromonas veronii TH0426 (Prokaryotes > Bacteria > other Gammaproteobacteria > Aeromonas)
Genes are placed on KEGG's reference pathway by orthology. The organism may not use every step.

Further reactions
* 2-Oxoglutarate <=> Succinyl-CoA. 2-Oxoglutarate + CoA + NAD+ <=> Succinyl-CoA + CO2 + NADH + H+ (R08549, EC 1.2.1.105). Catalysed by 2-oxoglutarate dehydrogenase E1 component: AMS64_08265; dihydrolipoyl dehydrogenase: AMS64_03360; 2-oxoglutarate dehydrogenase E2 component (dihydrolipoamide succinyltransferase): AMS64_08270.
* D-Glutamate <=> D-Glutamine. D-Glutamine + H2O <=> D-Glutamate + Ammonia (R01579, EC 3.5.1.2). Catalysed by glutaminase: AMS64_06025.
* L-Glutamine <=> D-Glutamine (R00579, EC 5.1.1.10). Catalysed by amino-acid racemase: AMS64_05065; amino-acid racemase: AMS64_12735.
* 2-Methylprop-2-enoyl-CoA <=> (S)-3-Hydroxyisobutyryl-CoA. 2-Methylprop-2-enoyl-CoA + H2O <=> (S)-3-Hydroxyisobutyryl-CoA (R04224, EC 4.2.1.17). Catalysed by 3-hydroxyacyl-CoA dehydrogenase / enoyl-CoA hydratase / 3-hydroxybutyryl-CoA epimerase: fadJ; 3-hydroxyacyl-CoA dehydrogenase / enoyl-CoA hydratase / 3-hydroxybutyryl-CoA epimerase / enoyl-CoA isomerase: fadB.
* (S)-3-Hydroxyisobutyrate <=> (S)-Methylmalonate semialdehyde. (S)-3-Hydroxyisobutyrate + NAD+ <=> (S)-Methylmalonate semialdehyde + NADH + H+ (R05066, EC 1.1.1.31). Catalysed by 3-hydroxyisobutyrate dehydrogenase: AMS64_10660.
* (S)-Methylmalonate semialdehyde <=> Propanoyl-CoA. (S)-Methylmalonate semialdehyde + CoA + NAD+ <=> Propanoyl-CoA + CO2 + NADH + H+ (R00935, EC 1.2.1.27). Catalysed by malonate-semialdehyde dehydrogenase (acetylating) / methylmalonate-semialdehyde dehydrogenase: AMS64_22435.
* (S)-Methylmalonate semialdehyde <=> L-3-Aminoisobutanoate. L-Alanine + (S)-Methylmalonate semialdehyde <=> Pyruvate + L-3-Aminoisobutanoate (R04187, EC 2.6.1.18). Catalysed by beta-alanine--pyruvate transaminase: AMS64_22440.
* (S)-Methylmalonate semialdehyde <=> L-3-Aminoisobutanoate. L-3-Aminoisobutanoate + 2-Oxoglutarate <=> (S)-Methylmalonate semialdehyde + L-Glutamate (R04188, EC 2.6.1.22). Catalysed by 4-aminobutyrate aminotransferase / (S)-3-amino-2-methylpropionate transaminase / 5-aminovalerate transaminase: AMS64_17070.
* 2-Methylpropanoyl-CoA <=> [Dihydrolipoyllysine-residue (2-methylpropanoyl)transferase] S-(2-methylpropanoyl)dihydrolipoyllysine. 2-Methylpropanoyl-CoA + Enzyme N6-(dihydrolipoyl)lysine <=> CoA + [Dihydrolipoyllysine-residue (2-methylpropanoyl)transferase] S-(2-methylpropanoyl)dihydrolipoyllysine (R02662, EC 2.3.1.168). Catalysed by 2-oxoisovalerate dehydrogenase E2 component (dihydrolipoyl transacylase): AMS64_15915.
* D-Phenylalanine <=> Phenylpyruvate. D-Phenylalanine + H2O + Quinone <=> Phenylpyruvate + Ammonia + Hydroquinone (R01374, EC 1.4.5.1). Catalysed by D-amino-acid dehydrogenase: AMS64_10195.
* Phenylpyruvate <=> 2-Hydroxyphenylacetate. Phenylpyruvate + Oxygen <=> 2-Hydroxyphenylacetate + CO2 (R01372, EC 1.13.11.27). Catalysed by 4-hydroxyphenylpyruvate dioxygenase: AMS64_14680.
* 2-Phenylacetamide <=> Phenylacetic acid. 2-Phenylacetamide + H2O <=> Phenylacetic acid + Ammonia (R02540, EC 3.5.1.4). Catalysed by amidase: AMS64_05175.
* L-Phenylalanine <=> N-Acetyl-L-phenylalanine. Acetyl-CoA + L-Phenylalanine <=> CoA + N-Acetyl-L-phenylalanine (R00693, EC 2.3.1.53). Catalysed by L-phenylalanine/L-methionine N-acetyltransferase: AMS64_02320.
* L-Phenylalanine <=> 2-Phenylacetamide. L-Phenylalanine + Oxygen <=> 2-Phenylacetamide + CO2 (R00698, EC 1.11.1.21). Catalysed by catalase-peroxidase: AMS64_02265, AMS64_13970.
* L-Phenylalanine <=> L-Tyrosine. Tetrahydrobiopterin + L-Phenylalanine + Oxygen <=> Dihydrobiopterin + L-Tyrosine + H2O (R01795, EC 1.14.16.1). Catalysed by phenylalanine-4-hydroxylase: phhA (AMS64_08000).
* 4-Coumaryl alcohol <=> p-Hydroxyphenyl lignin (R04007, EC 1.11.1.21). Catalysed by catalase-peroxidase: AMS64_02265, AMS64_13970.
* Coniferyl alcohol <=> Guaiacyl lignin (R02596, EC 1.11.1.21). Catalysed by catalase-peroxidase: AMS64_02265, AMS64_13970.
* Sinapyl alcohol <=> Syringyl lignin (R03919, EC 1.11.1.21). Catalysed by catalase-peroxidase: AMS64_02265, AMS64_13970.
* Itaconate <=> Itaconyl-CoA. ATP + Itaconate + CoA <=> ADP + Orthophosphate + Itaconyl-CoA (R02404, EC 6.2.1.5). Catalysed by succinyl-CoA synthetase alpha subunit: AMS64_08280; succinyl-CoA synthetase beta subunit: sucC.
* Glycerone phosphate <=> Methylglyoxal. Glycerone phosphate <=> Methylglyoxal + Orthophosphate (R01016, EC 4.2.3.3). Catalysed by methylglyoxal synthase: mgsA (AMS64_03805).
* GTP <=> GMP. GTP + H2O <=> GMP + Diphosphate (R00426, EC 3.6.1.9). Catalysed by nucleoside triphosphate diphosphatase: mazG.
* GTP <=> Guanosine 3'-diphosphate 5'-triphosphate. ATP + GTP <=> AMP + Guanosine 3'-diphosphate 5'-triphosphate (R00429, EC 2.7.6.5). Catalysed by GTP pyrophosphokinase: relA (AMS64_04955); GTP diphosphokinase / guanosine-3',5'-bis(diphosphate) 3'-diphosphatase: AMS64_00265.
* Guanosine 3'-diphosphate 5'-triphosphate <=> Guanosine 3',5'-bis(diphosphate). Guanosine 3'-diphosphate 5'-triphosphate + H2O <=> Guanosine 3',5'-bis(diphosphate) + Orthophosphate (R03409, EC 3.6.1.11, 3.6.1.40). Catalysed by exopolyphosphatase / guanosine-5'-triphosphate,3'-diphosphate pyrophosphatase: AMS64_00760, AMS64_15745.
* Guanosine 3',5'-bis(diphosphate) <=> GDP. Guanosine 3',5'-bis(diphosphate) + H2O <=> GDP + Diphosphate (R00336, EC 3.1.7.2). Catalysed by GTP diphosphokinase / guanosine-3',5'-bis(diphosphate) 3'-diphosphatase: AMS64_00265.
* GDP <=> GTP. GTP + Pyruvate <=> GDP + Phosphoenolpyruvate (R00430, EC 2.7.1.40). Catalysed by pyruvate kinase: AMS64_07265, AMS64_17140.
* GTP <=> 3',5'-Cyclic GMP. GTP <=> 3',5'-Cyclic GMP + Diphosphate (R00434, EC 4.6.1.1). Catalysed by adenylate cyclase, class 1: cyaA (AMS64_02695); adenylate cyclase, class 2: AMS64_08220.
* GMP <=> Guanosine. ATP + Guanosine <=> ADP + GMP (R01228, EC 2.7.1.73). Catalysed by inosine kinase: AMS64_11090.
* Guanine <=> GMP. GMP + Diphosphate <=> Guanine + 5-Phospho-alpha-D-ribose 1-diphosphate (R01229, EC 2.4.2.22, 2.4.2.8). Catalysed by hypoxanthine phosphoribosyltransferase: AMS64_04890; xanthine phosphoribosyltransferase: AMS64_19295.
* Xanthine <=> Xanthosine 5'-phosphate. Xanthosine 5'-phosphate + Diphosphate <=> Xanthine + 5-Phospho-alpha-D-ribose 1-diphosphate (R02142, EC 2.4.2.22, 2.4.2.8). Catalysed by hypoxanthine phosphoribosyltransferase: AMS64_04890; xanthine phosphoribosyltransferase: AMS64_19295.
* Xanthosine 5'-phosphate <=> Xanthosine. Xanthosine 5'-phosphate + H2O <=> Xanthosine + Orthophosphate (R02719, EC 3.1.3.5). Catalysed by 5'-nucleotidase: AMS64_06790, AMS64_08580; 5'-nucleotidase: AMS64_14640; 5'/3'-nucleotidase: AMS64_05125; 5'-nucleotidase / UDP-sugar diphosphatase: ushA.
* Xanthosine <=> Xanthine. Xanthosine + Orthophosphate <=> Xanthine + alpha-D-Ribose 1-phosphate (R02297, EC 2.4.2.1). Catalysed by purine-nucleoside phosphorylase: deoD; purine/pyrimidine-nucleoside phosphorylase: AMS64_08855.
* dGTP <=> dGMP. dGTP + H2O <=> dGMP + Diphosphate (R01855, EC 3.6.1.-). Catalysed by XTP/dITP diphosphohydrolase: AMS64_19880.
* dGTP <=> Deoxyguanosine. dGTP + H2O <=> Deoxyguanosine + Triphosphate (R01856, EC 3.1.5.1). Catalysed by dGTPase: AMS64_19495.
* Deoxyguanosine <=> dGMP. dGMP + H2O <=> Deoxyguanosine + Orthophosphate (R01968, EC 3.1.3.5, 3.1.3.89). Catalysed by 5'-nucleotidase: AMS64_06790, AMS64_08580; 5'-nucleotidase: AMS64_14640; 5'/3'-nucleotidase: AMS64_05125; 5'-deoxynucleotidase: AMS64_10865; 5'-nucleotidase / UDP-sugar diphosphatase: ushA.
* Deoxyguanosine <=> Guanine. Deoxyguanosine + Orthophosphate <=> Guanine + 2-Deoxy-D-ribose 1-phosphate (R01969, EC 2.4.2.1). Catalysed by purine-nucleoside phosphorylase: deoD.
* GTP <=> dGTP. GTP + Formate <=> dGTP + CO2 + H2O (R11633, EC 1.1.98.6). Catalysed by ribonucleoside-triphosphate reductase (formate): AMS64_17620.
* Dihydrofolate <=> Folate. Dihydrofolate + NAD+ <=> Folate + NADH + H+ (R02235, EC 1.5.1.3). Catalysed by dihydrofolate reductase: AMS64_06065.
* Folate <=> Tetrahydrofolate. Tetrahydrofolate + 2 NAD+ <=> Folate + 2 NADH + 2 H+ (R00937, EC 1.5.1.3). Catalysed by dihydrofolate reductase: AMS64_06065.
* Tetrahydrofolate <=> 10-Formyltetrahydrofolate. 10-Formyltetrahydrofolate + H2O <=> Formate + Tetrahydrofolate (R00944, EC 3.5.1.10). Catalysed by formyltetrahydrofolate deformylase: AMS64_13220.
* Folinic acid <=> 5,10-Methenyltetrahydrofolate. ATP + Folinic acid + H+ <=> ADP + Orthophosphate + 5,10-Methenyltetrahydrofolate (R02301, EC 6.3.3.2). Catalysed by 5-formyltetrahydrofolate cyclo-ligase: AMS64_12680.
* Tetrahydrofolate <=> 10-Formyltetrahydrofolate. L-Methionyl-tRNA + 10-Formyltetrahydrofolate <=> Tetrahydrofolate + N-Formylmethionyl-tRNA (R03940, EC 2.1.2.9). Catalysed by methionyl-tRNA formyltransferase: AMS64_15065, fmt (AMS64_22350).
* Tetrahydrofolate <=> 5,10-Methenyltetrahydrofolate. 5'-Phosphoribosylglycinamide + 5,10-Methenyltetrahydrofolate + H2O <=> 5'-Phosphoribosyl-N-formylglycinamide + Tetrahydrofolate (R04326, EC 2.1.2.2). Catalysed by phosphoribosylglycinamide formyltransferase 1: purN.
* Folate <=> Tetrahydrofolate. Tetrahydrofolate + 2 NADP+ <=> Folate + 2 NADPH + 2 H+ (R00940, EC 1.5.1.3). Catalysed by dihydrofolate reductase: AMS64_06065.
* Dihydrofolate <=> Folate. Dihydrofolate + NADP+ <=> Folate + NADPH + H+ (R02236, EC 1.5.1.3). Catalysed by dihydrofolate reductase: AMS64_06065.
* L-Methionine <=> Methanethiol. O-Acetyl-L-homoserine + Methanethiol <=> L-Methionine + Acetate (R00651, EC 2.5.1.49). Catalysed by O-acetylhomoserine (thiol)-lyase: AMS64_02255.
* Thiosulfate <=> Sulfite. Thiosulfate + Cyanide ion <=> Sulfite + Thiocyanate (R01931, EC 2.8.1.1). Catalysed by thiosulfate sulfurtransferase: AMS64_00815.
* P1,P4-Bis(5'-adenosyl)tetraphosphate <=> ADP. P1,P4-Bis(5'-adenosyl)tetraphosphate + H2O <=> 2 ADP (R00125, EC 3.6.1.41). Catalysed by bis(5'-nucleosyl)-tetraphosphatase (symmetrical): AMS64_19345.
* AMP <=> Adenine. AMP + H2O <=> Adenine + D-Ribose 5-phosphate (R00182, EC 3.2.2.4). Catalysed by pyrimidine/purine-5'-nucleotide nucleosidase: AMS64_18140.
* Adenosine <=> Adenine. Adenosine + Orthophosphate <=> Adenine + alpha-D-Ribose 1-phosphate (R01561, EC 2.4.2.1). Catalysed by purine-nucleoside phosphorylase: deoD; purine-nucleoside/S-methyl-5'-thioadenosine phosphorylase / adenosine deaminase: AMS64_21955; purine/pyrimidine-nucleoside phosphorylase: AMS64_08855.
* AMP <=> Adenine. AMP + Diphosphate <=> Adenine + 5-Phospho-alpha-D-ribose 1-diphosphate (R00190, EC 2.4.2.7). Catalysed by adenine phosphoribosyltransferase: AMS64_08495.
* ATP <=> AMP. ATP + H2O <=> AMP + Diphosphate (R00087, EC 3.6.1.9). Catalysed by nucleoside triphosphate diphosphatase: mazG.
* ATP <=> 3',5'-Cyclic AMP. ATP <=> 3',5'-Cyclic AMP + Diphosphate (R00089, EC 4.6.1.1). Catalysed by adenylate cyclase, class 1: cyaA; adenylate cyclase, class 2: AMS64_08220.
* 3',5'-Cyclic AMP <=> AMP. 3',5'-Cyclic AMP + H2O <=> AMP (R00191, EC 3.1.4.53). Catalysed by 3',5'-cyclic-AMP phosphodiesterase: AMS64_04000.
* dATP <=> dADP. dATP + Pyruvate <=> dADP + Phosphoenolpyruvate (R01138, EC 2.7.1.40). Catalysed by pyruvate kinase: AMS64_07265, AMS64_17140.
* dADP <=> dAMP. ATP + dAMP <=> ADP + dADP (R01547, EC 2.7.4.3). Catalysed by adenylate kinase: AMS64_11105.
* dAMP <=> Deoxyadenosine. dAMP + H2O <=> Deoxyadenosine + Orthophosphate (R02088, EC 3.1.3.5, 3.1.3.89). Catalysed by 5'-nucleotidase: AMS64_06790, AMS64_08580; 5'-nucleotidase: AMS64_14640; 5'/3'-nucleotidase: AMS64_05125; 5'-deoxynucleotidase: AMS64_10865; 5'-nucleotidase / UDP-sugar diphosphatase: ushA.
* Deoxyadenosine <=> Deoxyinosine. Deoxyadenosine + H2O <=> Deoxyinosine + Ammonia (R02556, EC 3.5.4.4). Catalysed by adenosine deaminase: AMS64_22395.
* Deoxyadenosine <=> Adenine. Deoxyadenosine + Orthophosphate <=> Adenine + 2-Deoxy-D-ribose 1-phosphate (R02557, EC 2.4.2.1). Catalysed by purine-nucleoside phosphorylase: deoD.
* ATP <=> dATP. ATP + Formate <=> dATP + CO2 + H2O (R11634, EC 1.1.98.6). Catalysed by ribonucleoside-triphosphate reductase (formate): AMS64_17620.
* Sulfite <=> Hydrogen sulfide. Sulfite + 3 NADH + 3 H+ <=> Hydrogen sulfide + 3 NAD+ + 3 H2O (R10146). Catalysed by anaerobic sulfite reductase subunit C: AMS64_11490; anaerobic sulfite reductase subunit A: AMS64_11480; anaerobic sulfite reductase subunit B: AMS64_11485.
* L-Methionine <=> Methanethiol. L-Methionine + H2O <=> Methanethiol + Ammonia + 2-Oxobutanoate (R00654, EC 4.4.1.11). Catalysed by methionine-gamma-lyase: AMS64_08050.
* L-Methionine <=> L-Methionine S-oxide. L-Methionine + Thioredoxin disulfide + H2O <=> L-Methionine S-oxide + Thioredoxin (R02025, EC 1.8.4.14). Catalysed by L-methionine (R)-S-oxide reductase: AMS64_09505.
* Cob(I)yrinate a,c diamide <=> Adenosyl cobyrinate a,c diamide. Cob(I)yrinate a,c diamide + ATP <=> Adenosyl cobyrinate a,c diamide + Triphosphate (R05220, EC 2.5.1.17). Catalysed by cob(I)alamin adenosyltransferase: AMS64_01635, AMS64_14245.
* 1-(5'-Phosphoribosyl)-5-amino-4-imidazolecarboxamide <=> 5-Amino-4-imidazolecarboxyamide. 1-(5'-Phosphoribosyl)-5-amino-4-imidazolecarboxamide + Diphosphate <=> 5-Amino-4-imidazolecarboxyamide + 5-Phospho-alpha-D-ribose 1-diphosphate (R04378, EC 2.4.2.7). Catalysed by adenine phosphoribosyltransferase: AMS64_08495.
* IMP <=> Inosine. ATP + Inosine <=> ADP + IMP (R01131, EC 2.7.1.73). Catalysed by inosine kinase: AMS64_11090.
* Hypoxanthine <=> Adenine. Adenine + H2O <=> Hypoxanthine + Ammonia (R01244, EC 3.5.4.2). Catalysed by adenine deaminase: AMS64_14635.
* Hypoxanthine <=> Deoxyinosine. Deoxyinosine + Orthophosphate <=> Hypoxanthine + 2-Deoxy-D-ribose 1-phosphate (R02748, EC 2.4.2.1). Catalysed by purine-nucleoside phosphorylase: deoD.
* IMP <=> Hypoxanthine. IMP + Diphosphate <=> Hypoxanthine + 5-Phospho-alpha-D-ribose 1-diphosphate (R01132, EC 2.4.2.8). Catalysed by hypoxanthine phosphoribosyltransferase: AMS64_04890.
* IMP <=> GMP. IMP + Ammonia + NADP+ <=> GMP + NADPH + H+ (R01134, EC 1.7.1.7). Catalysed by GMP reductase: AMS64_06390.
* Dimethylallyl diphosphate <=> tRNA containing 6-isopentenyladenosine. Dimethylallyl diphosphate + tRNA adenine <=> Diphosphate + tRNA containing 6-isopentenyladenosine (R01122, EC 2.5.1.75). Catalysed by tRNA dimethylallyltransferase: AMS64_19420.
* 3-Methyl-2-oxobutanoic acid <=> L-Valine. L-Valine + Pyruvate <=> 3-Methyl-2-oxobutanoic acid + L-Alanine (R01215, EC 2.6.1.66). Catalysed by valine--pyruvate aminotransferase: avtA (AMS64_00375); alanine-synthesizing transaminase: AMS64_13260.
* 3-Methyl-2-oxobutanoic acid <=> [Dihydrolipoyllysine-residue (2-methylpropanoyl)transferase] S-(2-methylpropanoyl)dihydrolipoyllysine. 3-Methyl-2-oxobutanoic acid + Enzyme N6-(lipoyl)lysine <=> [Dihydrolipoyllysine-residue (2-methylpropanoyl)transferase] S-(2-methylpropanoyl)dihydrolipoyllysine + CO2 (R01701, EC 1.2.4.4). Catalysed by 2-oxoisovalerate dehydrogenase E1 component subunit alpha: AMS64_15925; 2-oxoisovalerate dehydrogenase E1 component subunit beta: AMS64_15920.
* 2-Oxobutanoate <=> Propanoyl-CoA. 2-Oxobutanoate + CoA <=> Propanoyl-CoA + Formate (R06987, EC 2.3.1.54). Catalysed by formate C-acetyltransferase: AMS64_07505, AMS64_08130.
* 2-Oxobutanoate <=> 2-(alpha-Hydroxypropyl)thiamine diphosphate. 2-Oxobutanoate + Thiamin diphosphate <=> 2-(alpha-Hydroxypropyl)thiamine diphosphate + CO2 (R10996, EC 1.2.4.4). Catalysed by 2-oxoisovalerate dehydrogenase E1 component subunit alpha: AMS64_15925; 2-oxoisovalerate dehydrogenase E1 component subunit beta: AMS64_15920.
* 2-(alpha-Hydroxypropyl)thiamine diphosphate <=> Enzyme N6-(S-propyldihydrolipoyl)lysine. 2-(alpha-Hydroxypropyl)thiamine diphosphate + Enzyme N6-(lipoyl)lysine <=> Enzyme N6-(S-propyldihydrolipoyl)lysine + Thiamin diphosphate (R10997, EC 1.2.4.4). Catalysed by 2-oxoisovalerate dehydrogenase E1 component subunit alpha: AMS64_15925; 2-oxoisovalerate dehydrogenase E1 component subunit beta: AMS64_15920.
* (S)-3-Methyl-2-oxopentanoic acid <=> [Dihydrolipoyllysine-residue (2-methylpropanoyl)transferase] S-(2-methylbutanoyl)dihydrolipoyllysine. (S)-3-Methyl-2-oxopentanoic acid + Enzyme N6-(lipoyl)lysine <=> [Dihydrolipoyllysine-residue (2-methylpropanoyl)transferase] S-(2-methylbutanoyl)dihydrolipoyllysine + CO2 (R04225, EC 1.2.4.4). Catalysed by 2-oxoisovalerate dehydrogenase E1 component subunit alpha: AMS64_15925; 2-oxoisovalerate dehydrogenase E1 component subunit beta: AMS64_15920.
* (S)-2-Methylbutanoyl-CoA <=> [Dihydrolipoyllysine-residue (2-methylpropanoyl)transferase] S-(2-methylbutanoyl)dihydrolipoyllysine. (S)-2-Methylbutanoyl-CoA + Enzyme N6-(dihydrolipoyl)lysine <=> CoA + [Dihydrolipoyllysine-residue (2-methylpropanoyl)transferase] S-(2-methylbutanoyl)dihydrolipoyllysine (R03174, EC 2.3.1.168). Catalysed by 2-oxoisovalerate dehydrogenase E2 component (dihydrolipoyl transacylase): AMS64_15915.
* D-Fructose <=> D-Fructose 6-phosphate. ATP + D-Fructose <=> ADP + D-Fructose 6-phosphate (R00760, EC 2.7.1.4). Catalysed by fructokinase: AMS64_05370, AMS64_16485.
* D-Fructose 1-phosphate <=> Glycerone phosphate. D-Fructose 1-phosphate <=> Glycerone phosphate + D-Glyceraldehyde (R02568, EC 4.1.2.13). Catalysed by fructose-bisphosphate aldolase, class II: AMS64_05385.
* D-Fructose 1-phosphate <=> D-Fructose 1,6-bisphosphate. ATP + D-Fructose 1-phosphate <=> ADP + D-Fructose 1,6-bisphosphate (R13203, EC 2.7.1.56). Catalysed by 1-phosphofructokinase: fruK (AMS64_09865).
* D-Mannose <=> D-Mannose 6-phosphate. Protein N(pi)-phospho-L-histidine + D-Mannose <=> Protein histidine + D-Mannose 6-phosphate (R02630, EC 2.7.1.191). Catalysed by mannose PTS system EIIA component: AMS64_09230; mannose PTS system EIIC component: AMS64_09240.
* D-Fructose <=> D-Fructose 1-phosphate. Protein N(pi)-phospho-L-histidine + D-Fructose <=> Protein histidine + D-Fructose 1-phosphate (R03232, EC 2.7.1.202). Catalysed by fructose PTS system EIIB component: AMS64_07610; fructose PTS system EIIBC or EIIC component: AMS64_09860.
* alpha-D-Glucose <=> beta-D-Glucose (R01602, EC 5.1.3.3). Catalysed by aldose 1-epimerase: AMS64_01575.
* beta-D-Glucose <=> beta-D-Glucose 6-phosphate. ATP + beta-D-Glucose <=> ADP + beta-D-Glucose 6-phosphate (R01600, EC 2.7.1.2). Catalysed by glucokinase: glk.
* beta-D-Glucose <=> beta-D-Glucose 6-phosphate. Polyphosphate + beta-D-Glucose <=> Polyphosphate + beta-D-Glucose 6-phosphate (R02187, EC 2.7.1.63). Catalysed by polyphosphate glucokinase: AMS64_19455.
* alpha-D-Glucose 6-phosphate <=> alpha-D-Glucose. Protein N(pi)-phospho-L-histidine + D-Glucose <=> Protein histidine + alpha-D-Glucose 6-phosphate (R02738, EC 2.7.1.199). Catalysed by sugar PTS system EIIA component: AMS64_17165; glucose PTS system EIICB or EIICBA component: AMS64_18065; maltose/glucose PTS system EIICB component: AMS64_07645.
* CTP <=> CMP. CTP + H2O <=> CMP + Diphosphate (R00515, EC 3.6.1.9, 3.6.1.-). Catalysed by nucleoside triphosphate diphosphatase: mazG; nucleoside triphosphate pyrophosphatase: AMS64_21340.
* CMP <=> Cytosine. CMP + H2O <=> Cytosine + D-Ribose 5-phosphate (R00510, EC 3.2.2.10). Catalysed by pyrimidine/purine-5'-nucleotide nucleosidase: AMS64_18140.
* CMP <=> Cytidine. CMP + H2O <=> Cytidine + Orthophosphate (R00511, EC 3.1.3.5, 3.1.3.-). Catalysed by 5'-nucleotidase: AMS64_06790, AMS64_08580; 5'-nucleotidase: AMS64_14640; 5'/3'-nucleotidase: AMS64_05125; pyrimidine 5'-nucleotidase: AMS64_08470; 5'-nucleotidase / UDP-sugar diphosphatase: ushA.
* Cytidine <=> Uridine. Cytidine + H2O <=> Uridine + Ammonia (R01878, EC 3.5.4.5). Catalysed by cytidine deaminase: AMS64_10180.
* Uridine <=> Uracil. Uridine + H2O <=> Uracil + D-Ribose (R01080, EC 3.2.2.3, 3.2.2.8). Catalysed by pyrimidine-specific ribonucleoside hydrolase: AMS64_16360.
* Uracil <=> Cytosine. Cytosine + H2O <=> Uracil + Ammonia (R00974, EC 3.5.4.1). Catalysed by cytosine/creatinine deaminase: AMS64_00670.
* Uracil <=> Pseudouridine 5'-phosphate. Uracil + D-Ribose 5-phosphate <=> Pseudouridine 5'-phosphate + H2O (R01055, EC 4.2.1.70). Catalysed by pseudouridylate synthase: AMS64_05635.
* Cytidine <=> Cytosine. Cytidine + H2O <=> Cytosine + D-Ribose (R02137, EC 3.2.2.8). Catalysed by pyrimidine-specific ribonucleoside hydrolase: AMS64_16360.
* Cytidine <=> Cytosine. Cytidine + Orthophosphate <=> Cytosine + alpha-D-Ribose 1-phosphate (R02296, EC 2.4.2.2). Catalysed by purine/pyrimidine-nucleoside phosphorylase: AMS64_08855.
* CMP <=> Cytidine. ATP + Cytidine <=> ADP + CMP (R00513, EC 2.7.1.48). Catalysed by uridine kinase: AMS64_09200.
* CMP <=> Cytidine. UTP + Cytidine <=> UDP + CMP (R00516). Catalysed by uridine kinase: AMS64_09200.
* CMP <=> Cytidine. GTP + Cytidine <=> GDP + CMP (R00517, EC 2.7.1.48). Catalysed by uridine kinase: AMS64_09200.
* CMP <=> Cytidine. dATP + Cytidine <=> dADP + CMP (R01548). Catalysed by uridine kinase: AMS64_09200.
* CMP <=> Cytidine. dGTP + Cytidine <=> dGDP + CMP (R02091). Catalysed by uridine kinase: AMS64_09200.
* CMP <=> Cytidine. dCTP + Cytidine <=> dCDP + CMP (R02371). Catalysed by uridine kinase: AMS64_09200.
* CMP <=> Cytidine. dUTP + Cytidine <=> dUDP + CMP (R02372). Catalysed by uridine kinase: AMS64_09200.
* CDP <=> CMP. ATP + CMP <=> ADP + CDP (R00512, EC 2.7.4.25). Catalysed by CMP/dCMP kinase: AMS64_14300.
* dCTP <=> dUTP. dCTP + H2O <=> dUTP + Ammonia (R02325, EC 3.5.4.13). Catalysed by dCTP deaminase: AMS64_09205.
* dUDP <=> dUMP. ATP + dUMP <=> ADP + dUDP (R02098, EC 2.7.4.9). Catalysed by dTMP kinase: AMS64_09785.
* dUTP <=> UTP. UTP + Formate <=> dUTP + CO2 + H2O (R11635, EC 1.1.98.6). Catalysed by ribonucleoside-triphosphate reductase (formate): AMS64_17620.
* CTP <=> dCTP. CTP + Formate <=> dCTP + CO2 + H2O (R11636, EC 1.1.98.6). Catalysed by ribonucleoside-triphosphate reductase (formate): AMS64_17620.
* L-Serine <=> D-Serine (R00589, EC 5.1.1.10). Catalysed by amino-acid racemase: AMS64_05065; amino-acid racemase: AMS64_12735.
* D-Serine <=> Pyruvate. D-Serine <=> Pyruvate + Ammonia (R00221, EC 4.3.1.18). Catalysed by D-serine dehydratase: AMS64_12850.
* L-Serine <=> Dehydroalanine. L-Serine <=> Dehydroalanine + H2O (R00590, EC 4.3.1.17). Catalysed by L-serine dehydratase: AMS64_08845, AMS64_08850.
* L-Serine <=> 5,10-Methylenetetrahydromethanopterin. L-Serine + 5,6,7,8-Tetrahydromethanopterin <=> 5,10-Methylenetetrahydromethanopterin + Glycine + H2O (R09099, EC 2.1.2.1). Catalysed by glycine hydroxymethyltransferase: glyA.
* Chitin <=> N-Acetyl-D-glucosamine. Chitin + H2O <=> N-Acetyl-D-glucosamine + Chitin (R01206, EC 3.2.1.14). Catalysed by chitinase: AMS64_00725, AMS64_05920, AMS64_05930.
* N-Acetyl-D-glucosamine <=> N-Acetyl-alpha-D-glucosamine 1-phosphate. N-Acetyl-D-glucosamine + ATP <=> N-Acetyl-alpha-D-glucosamine 1-phosphate + ADP (R08968, EC 2.7.1.162, 2.7.1.-). Catalysed by N-acetylmuramate 1-kinase: AMS64_19315.
* Chitin <=> Chitobiose. Chitin + H2O <=> Chitobiose + Chitin (R02334, EC 3.2.1.14). Catalysed by chitinase: AMS64_00725, AMS64_05920, AMS64_05930.
* Chitobiose <=> N-Acetyl-D-glucosamine. Chitobiose + H2O <=> 2 N-Acetyl-D-glucosamine (R00022, EC 3.2.1.52). Catalysed by hexosaminidase: AMS64_06995, AMS64_16110.
* Uroporphyrinogen I <=> Coproporphyrinogen I. Uroporphyrinogen I <=> Coproporphyrinogen I + 4 CO2 (R04972, EC 4.1.1.37). Catalysed by uroporphyrinogen decarboxylase: hemE.
* Hydroxyproline <=> L-1-Pyrroline-3-hydroxy-5-carboxylate. Hydroxyproline + NAD+ <=> L-1-Pyrroline-3-hydroxy-5-carboxylate + NADH + H+ (R03291, EC 1.5.1.2). Catalysed by pyrroline-5-carboxylate reductase: AMS64_20400.
* Hydroxyproline <=> L-1-Pyrroline-3-hydroxy-5-carboxylate. Hydroxyproline + NADP+ <=> L-1-Pyrroline-3-hydroxy-5-carboxylate + NADPH + H+ (R03293, EC 1.5.1.2). Catalysed by pyrroline-5-carboxylate reductase: AMS64_20400.
* alpha-D-Ribose 1-phosphate <=> D-Ribose 5-phosphate (R01057, EC 5.4.2.2, 5.4.2.7). Catalysed by phosphoglucomutase: AMS64_16065; phosphopentomutase: AMS64_20090.
* UMP <=> UTP. UTP + H2O <=> UMP + Diphosphate (R00662, EC 3.6.1.9, 3.6.1.-). Catalysed by nucleoside triphosphate diphosphatase: mazG; nucleoside triphosphate pyrophosphatase: AMS64_21340; UTP pyrophosphatase: AMS64_08570.
* UMP <=> Uridine. UMP + H2O <=> Uridine + Orthophosphate (R00963, EC 3.1.3.5, 3.1.3.-). Catalysed by 5'-nucleotidase: AMS64_06790, AMS64_08580; 5'-nucleotidase: AMS64_14640; 5'/3'-nucleotidase: AMS64_05125; pyrimidine 5'-nucleotidase: AMS64_08470; 5'-nucleotidase / UDP-sugar diphosphatase: ushA.
* UMP <=> Uracil. UMP + Diphosphate <=> Uracil + 5-Phospho-alpha-D-ribose 1-diphosphate (R00966, EC 2.4.2.9). Catalysed by uracil phosphoribosyltransferase: upp (AMS64_15455).
* UMP <=> Uridine. UTP + Uridine <=> UDP + UMP (R00967). Catalysed by uridine kinase: AMS64_09200.
* UMP <=> Uridine. GTP + Uridine <=> GDP + UMP (R00968, EC 2.7.1.48). Catalysed by uridine kinase: AMS64_09200.
* UMP <=> Uridine. ITP + Uridine <=> IDP + UMP (R00970). Catalysed by uridine kinase: AMS64_09200.
* UMP <=> Uridine. dGTP + Uridine <=> dGDP + UMP (R01880). Catalysed by uridine kinase: AMS64_09200.
* UMP <=> Uridine. dTTP + Uridine <=> dTDP + UMP (R02097). Catalysed by uridine kinase: AMS64_09200.
* UMP <=> Uridine. dCTP + Uridine <=> dCDP + UMP (R02327). Catalysed by uridine kinase: AMS64_09200.
* UMP <=> Uridine. dUTP + Uridine <=> dUDP + UMP (R02332). Catalysed by uridine kinase: AMS64_09200.
* UMP <=> Uracil. UMP + H2O <=> Uracil + D-Ribose 5-phosphate (R12955, EC 3.2.2.10). Catalysed by pyrimidine/purine-5'-nucleotide nucleosidase: AMS64_18140.
* Riboflavin <=> FMN. FMN + H2O <=> Riboflavin + Orthophosphate (R00548, EC 3.1.3.102, 3.1.3.2). Catalysed by acid phosphatase (class B): AMS64_21290; FMN hydrolase / 5-amino-6-(5-phospho-D-ribitylamino)uracil phosphatase: AMS64_02730.
* Thiamin diphosphate <=> Thiamin monophosphate. Thiamin diphosphate + H2O <=> Thiamin monophosphate + Orthophosphate (R00615, EC 3.6.1.-). Catalysed by ribosome biogenesis GTPase / thiamine phosphate phosphatase: AMS64_19250.
* Thiamin diphosphate <=> Thiamin triphosphate. Thiamin diphosphate + ADP <=> Thiamin triphosphate + AMP (R11319, EC 2.7.4.3). Catalysed by adenylate kinase: AMS64_11105.
* Inositol 1-phosphate <=> myo-Inositol. Inositol 1-phosphate + H2O <=> myo-Inositol + Orthophosphate (R01185, EC 3.1.3.25). Catalysed by myo-inositol-1(or 4)-monophosphatase: AMS64_15010.
* Menaquinone <=> Menaquinol. Menaquinone + H+ + NADH <=> Menaquinol + NAD+ (R02964, EC 1.6.5.2). Catalysed by NAD(P)H dehydrogenase (quinone): AMS64_12480.
* 2-Polyprenyl-6-methoxyphenol <=> 2-Polyprenyl-6-methoxy-1,4-benzoquinone. 2-Polyprenyl-6-methoxyphenol + Oxygen <=> 2-Polyprenyl-6-methoxy-1,4-benzoquinone + H2O (R08773, EC 1.14.13.-). Catalysed by 2-octaprenyl-6-methoxyphenol hydroxylase: AMS64_14980.
* 2-Polyprenyl-6-methoxy-1,4-benzoquinone <=> 2-Polyprenyl-3-methyl-6-methoxy-1,4-benzoquinone. 2-Polyprenyl-6-methoxy-1,4-benzoquinone + S-Adenosyl-L-methionine <=> 2-Polyprenyl-3-methyl-6-methoxy-1,4-benzoquinone + S-Adenosyl-L-homocysteine (R08774). Catalysed by demethylmenaquinone methyltransferase / 2-methoxy-6-polyprenyl-1,4-benzoquinol methylase: ubiE.
